One subsystem of NT5072 (franciscozorrilla/melanie_screen_GEMs), a genome-scale metabolic model of an organism or community that the file does not name: 5 reactions.
The model file names no subsystems; reactions are grouped by the subsystem or pathway that their identifiers have in BiGG, VMH, KEGG or MetaCyc, so a group may be only a fragment of its pathway.

1. 4 Hydroxyphenylpyruvateoxygen oxidoreductase, EC 1.13.11.27
   3-(4-Hydroxyphenyl)pyruvate + O2 -> CO2 + Homogentisate  (cytosol)

2. Homogentisateoxygen 1 2 oxidoreductase  decyclizing, EC 1.13.11.5
   O2 + Homogentisate -> H+ + 4 Maleylacetoacetate  (cytosol)

3. Maleylacetoacetate isomerase, EC 5.2.1.2
   4 Maleylacetoacetate -> 4 Fumarylacetoacetate  (cytosol)

4. Fumarylacetoacetase, EC 3.7.1.2
   H2O + 4 Fumarylacetoacetate -> Acetoacetate + Fumarate + H+  (cytosol)

5. 4 carboxy 2 hydroxymuconate 6 semialdehyde dehydrogenase, EC 1.2.1.60
   H2O + NAD+ + 2-Hydroxy-5-carboxymethylmuconate-Semialdehyde -> 2 H+ + NADH + 5-Carboxymethyl-2-hydroxymuconate  (cytosol)

Subsystem: Tyrosine metabolism